filtered-Reactions.tbl (DriesClose/Validation-PaRMMoSaHN): threo-tetrahydrobiopterin biosynthesis
Organism: an organism or community that the file does not name
5 reactions and 1 gene.

reaction | equation | compartment | EC | gene rule | PMID
rxn00299_c0: GTP 7,8-8,9-dihydrolase | H2O + GTP -> 2 H+ + Formate + 7,8-Dihydroneopterin 3'-triphosphate | cytosol | 3.5.4.16 | BCPNCO_18535 | -
rxn03419_c0: formamidopyrimidine nucleoside triphosphate amidohydrolase | H2O + Formamidopyrimidine nucleoside triphosphate <-> H+ + Formate + 2,5-Diaminopyrimidine nucleoside triphosphate | cytosol | 3.5.4.16 | BCPNCO_18535 | -
rxn03421_c0: 2,5-Diaminopyrimidine nucleoside triphosphate mutase | 2,5-Diaminopyrimidine nucleoside triphosphate <-> 2,5-Diamino-6-(5'-triphosphoryl-3',4'-trihydroxy-2'-oxopentyl)- amino-4-oxopyrimidine | cytosol | 3.5.4.16 | BCPNCO_18535 | -
rxn03174_c0: 2-Amino-4-hydroxy-6-(erythro-1,2,3-trihydroxypropyl) dihydropteridine triphosphate hydrolase | 2,5-Diamino-6-(5'-triphosphoryl-3',4'-trihydroxy-2'-oxopentyl)- amino-4-oxopyrimidine -> H2O + 7,8-Dihydroneopterin 3'-triphosphate | cytosol | 3.5.4.16 | BCPNCO_18535 | -
rxn00302_c0: GTP 8,9-hydrolase | H2O + GTP -> H+ + Formamidopyrimidine nucleoside triphosphate | cytosol | 3.5.4.16 | BCPNCO_18535 | -